One subsystem of blankName (saracardoso/Metabolic_Models), a genome-scale metabolic model of Homo sapiens: 56 reactions and 3 genes.

1. MAR02591, EC 2.3.1.21
   CoA + O-acetylcarnitine => acetyl-CoA + L-carnitine  (cytosol)
   Genes: CPT1A or CPT1C or CPT1B
   Evidence: PMID 14598172, 2351134, 6361812, 8132483 Closed in the default model.

2. MAR00159, EC 2.3.1.21
   butyryl-CoA + L-carnitine <=> CoA + O-butanoylcarnitine  (cytosol)
   Genes: CPT1A or CPT1C or CPT1B
   Evidence: PMID 12133002, 4475632, 5810070

3. MAR02594, EC 2.3.1.21
   CoA + O-propanoylcarnitine <=> L-carnitine + propanoyl-CoA  (cytosol)
   Genes: CPT1A or CPT1C or CPT1B
   Evidence: PMID 12133002, 4475632, 5810070

4. MAR02599, EC 2.3.1.21
   CoA + malonyl-carnitin <=> L-carnitine + malonyl-CoA  (cytosol)
   Genes: CPT1A or CPT1C or CPT1B
   Evidence: PMID 1735445, 1988962, 2355017, 6361812, 7892212

5. MAR02602, EC 2.3.1.21
   CoA + dodecanoylcarnitine <=> lauroyl-CoA + L-carnitine  (cytosol)
   Genes: CPT1A or CPT1C or CPT1B

6. MAR02605, EC 2.3.1.21
   CoA + tridecanoylcarnitine <=> L-carnitine + tridecanoyl-CoA  (cytosol)
   Genes: CPT1A or CPT1C or CPT1B

7. MAR02611, EC 2.3.1.21
   (9E)-tetradecenoyl-CoA + L-carnitine => CoA + tetradecenoylcarnitine(5)  (cytosol)
   Genes: CPT1A or CPT1C or CPT1B Closed in the default model.

8. MAR02614, EC 2.3.1.21
   (7Z)-tetradecenoyl-CoA + L-carnitine <=> CoA + tetradecenoylcarnitine(7)  (cytosol)
   Genes: CPT1A or CPT1C or CPT1B

9. MAR02620, EC 2.3.1.21
   5-tetradecenoyl-CoA + L-carnitine <=> CoA + tetradecenoylcarnitine(9)  (cytosol)
   Genes: CPT1A or CPT1C or CPT1B

10. MAR02623, EC 2.3.1.21
   CoA + pentadecanoylcarnitine <=> L-carnitine + pentadecanoyl-CoA  (cytosol)
   Genes: CPT1A or CPT1C or CPT1B

11. MAR02633, EC 2.3.1.21
   7-hexadecenoyl-CoA + L-carnitine => CoA + hexadecenoylcarnitine(9)  (cytosol)
   Genes: CPT1A or CPT1C or CPT1B Closed in the default model.

12. MAR02642, EC 2.3.1.21
   CoA + heptadecanoylcarnitine <=> heptadecanoyl-CoA + L-carnitine  (cytosol)
   Genes: CPT1A or CPT1C or CPT1B

13. MAR02648, EC 2.3.1.21
   (10Z)-heptadecenoyl-CoA + L-carnitine <=> CoA + heptadecenoylcarnitine(7)  (cytosol)
   Genes: CPT1A or CPT1C or CPT1B

14. MAR02651, EC 2.3.1.21
   9-heptadecenoyl-CoA + L-carnitine <=> CoA + heptadecenoylcarnitine(8)  (cytosol)
   Genes: CPT1A or CPT1C or CPT1B

15. MAR02654, EC 2.3.1.21
   CoA + stearoylcarnitine <=> L-carnitine + stearoyl-CoA  (cytosol)
   Genes: CPT1A or CPT1C or CPT1B

16. MAR02657, EC 2.3.1.21
   (13Z)-octadecenoyl-CoA + L-carnitine => CoA + octadecenoylcarnitine(5)  (cytosol)
   Genes: CPT1A or CPT1C or CPT1B Closed in the default model.

17. MAR02660, EC 2.3.1.21
   CoA + octadecenoylcarnitine(7) <=> cis-vaccenoyl-CoA + L-carnitine  (cytosol)
   Genes: CPT1A or CPT1C or CPT1B

18. MAR02663, EC 2.3.1.21
   CoA + L-oleoylcarnitine <=> L-carnitine + oleoyl-CoA  (cytosol)
   Genes: CPT1A or CPT1C or CPT1B
   Evidence: PMID 1735445, 1988962, 2355017, 6361812, 7892212

19. MAR02666, EC 2.3.1.21
   (9E)-octadecenoyl-CoA + L-carnitine => (9E)-octadecenoylcarnitine + CoA  (cytosol)
   Genes: CPT1A or CPT1C or CPT1B Closed in the default model.

20. MAR02669, EC 2.3.1.21
   (7Z)-octadecenoyl-CoA + L-carnitine <=> CoA + octadecenoylcarnitine(11)  (cytosol)
   Genes: CPT1A or CPT1C or CPT1B

21. MAR02672, EC 2.3.1.21
   (6Z,9Z)-octadecadienoyl-CoA + L-carnitine => (6Z,9Z)-octadecadienoylcarnitine + CoA  (cytosol)
   Genes: CPT1A or CPT1C or CPT1B Closed in the default model.

22. MAR02675, EC 2.3.1.21
   CoA + nonadecanoylcarnitine <=> L-carnitine + nonadecanoyl-CoA  (cytosol)
   Genes: CPT1A or CPT1C or CPT1B

23. MAR02678, EC 2.3.1.21
   CoA + eicosanoylcarnitine <=> eicosanoyl-CoA + L-carnitine  (cytosol)
   Genes: CPT1A or CPT1C or CPT1B

24. MAR02681, EC 2.3.1.21
   (13Z)-eicosenoyl-CoA + L-carnitine <=> CoA + eicosenoylcarnitine(7)  (cytosol)
   Genes: CPT1A or CPT1C or CPT1B

25. MAR02684, EC 2.3.1.21
   (11Z)-eicosenoyl-CoA + L-carnitine <=> CoA + eicosenoylcarnitine(9)  (cytosol)
   Genes: CPT1A or CPT1C or CPT1B

26. MAR02687, EC 2.3.1.21
   9-eicosenoyl-CoA + L-carnitine <=> CoA + eicosenoylcarnitine(11)  (cytosol)
   Genes: CPT1A or CPT1C or CPT1B

27. MAR02690, EC 2.3.1.21
   (8Z,11Z)-eicosadienoyl-CoA + L-carnitine <=> (8Z,11Z)-eicosadienoylcarnitine + CoA  (cytosol)
   Genes: CPT1A or CPT1C or CPT1B

28. MAR02693, EC 2.3.1.21
   (5Z,8Z,11Z)-eicosatrienoyl-CoA + L-carnitine <=> (5Z,8Z,11Z)-eicosatrienoylcarnitine + CoA  (cytosol)
   Genes: CPT1A or CPT1C or CPT1B

29. MAR02699, EC 2.3.1.21
   CoA + heneicosanoylcarnitine <=> heneicosanoyl-CoA + L-carnitine  (cytosol)
   Genes: CPT1A or CPT1C or CPT1B

30. MAR02702, EC 2.3.1.21
   CoA + docosanoylcarnitine <=> docosanoyl-CoA + L-carnitine  (cytosol)
   Genes: CPT1A or CPT1C or CPT1B

31. MAR02705, EC 2.3.1.21
   (13Z)-docosenoyl-CoA + L-carnitine <=> CoA + docosenoylcarnitine  (cytosol)
   Genes: CPT1A or CPT1C or CPT1B

32. MAR02708, EC 2.3.1.21
   (11Z)-docosenoyl-CoA + L-carnitine <=> CoA + docosenoylcarnitine(11)  (cytosol)
   Genes: CPT1A or CPT1C or CPT1B

33. MAR02711, EC 2.3.1.21
   CoA + octadecatrienoylcarnitine <=> L-carnitine + linolenoyl-CoA  (cytosol)
   Genes: CPT1A or CPT1C or CPT1B

34. MAR02714, EC 2.3.1.21
   (6Z,9Z,12Z,15Z)-octadecatetraenoyl-CoA + L-carnitine <=> (6Z,9Z,12Z,15Z)-octadecatetraenoylcarnitine + CoA  (cytosol)
   Genes: CPT1A or CPT1C or CPT1B

35. MAR02717, EC 2.3.1.21
   (8Z,11Z,14Z,17Z)-eicosatetraenoyl-CoA + L-carnitine <=> (8Z,11Z,14Z,17Z)-eicosatetraenoylcarnitine + CoA  (cytosol)
   Genes: CPT1A or CPT1C or CPT1B

36. MAR02720, EC 2.3.1.21
   (5Z,8Z,11Z,14Z,17Z)-eicosapentaenoyl-CoA + L-carnitine <=> (5Z,8Z,11Z,14Z,17Z)-eicosapentaenoylcarnitine + CoA  (cytosol)
   Genes: CPT1A or CPT1C or CPT1B

37. MAR02726, EC 2.3.1.21
   (7Z,10Z,13Z,16Z,19Z)-docosapentaenoyl-CoA + L-carnitine <=> (7Z,10Z,13Z,16Z,19Z)-docosapentaenoylcarnitine + CoA  (cytosol)
   Genes: CPT1A or CPT1C or CPT1B

38. MAR02730, EC 2.3.1.21
   (4Z,7Z,10Z,13Z,16Z,19Z)-docosahexaenoyl-CoA + L-carnitine <=> CoA + docosahexaenoylcarnitine  (cytosol)
   Genes: CPT1A or CPT1C or CPT1B

39. MAR02733, EC 2.3.1.21
   (11Z,14Z,17Z)-eicosatrienoyl-CoA + L-carnitine <=> (11Z,14Z,17Z)-eicosatrienoylcarnitine + CoA  (cytosol)
   Genes: CPT1A or CPT1C or CPT1B

40. MAR02736, EC 2.3.1.21
   13,16,19-docosatrienoyl-CoA + L-carnitine <=> 13,16,19-docosatrienoylcarnitine + CoA  (cytosol)
   Genes: CPT1A or CPT1C or CPT1B

41. MAR02739, EC 2.3.1.21
   10,13,16,19-docosatetraenoyl-CoA + L-carnitine <=> 10,13,16,19-docosatetraenoylcarnitine + CoA  (cytosol)
   Genes: CPT1A or CPT1C or CPT1B

42. MAR02746, EC 2.3.1.21
   CoA + gamma-linolenoylcarnitine <=> gamma-linolenoyl-CoA + L-carnitine  (cytosol)
   Genes: CPT1A or CPT1C or CPT1B

43. MAR02752, EC 2.3.1.21
   CoA + eicosatrienoylcarnitine <=> dihomo-gamma-linolenoyl-CoA + L-carnitine  (cytosol)
   Genes: CPT1A or CPT1C or CPT1B

44. MAR02755, EC 2.3.1.21
   arachidonyl-carnitine + CoA <=> arachidonyl-CoA + L-carnitine  (cytosol)
   Genes: CPT1A or CPT1C or CPT1B
   Evidence: PMID 1735445, 1988962, 2355017, 6361812, 7892212

45. MAR02759, EC 2.3.1.21
   (7Z,10Z,13Z,16Z)-docosatetraenoyl-CoA + L-carnitine <=> CoA + ocosatetraenoylcarnitine  (cytosol)
   Genes: CPT1A or CPT1C or CPT1B

46. MAR02762, EC 2.3.1.21
   (4Z,7Z,10Z,13Z,16Z)-docosapentaenoyl-CoA + L-carnitine <=> (4Z,7Z,10Z,13Z,16Z)-docosapentaenoylcarnitine + CoA  (cytosol)
   Genes: CPT1A or CPT1C or CPT1B

47. MAR02768, EC 2.3.1.21
   (11Z,14Z)-eicosadienoyl-CoA + L-carnitine <=> CoA + eicosadienoylcarnitine  (cytosol)
   Genes: CPT1A or CPT1C or CPT1B

48. MAR02771, EC 2.3.1.21
   (13Z,16Z)-docosadienoyl-CoA + L-carnitine <=> (13Z,16Z)-docosadienoylcarnitine + CoA + H+  (cytosol)
   Genes: CPT1A or CPT1C or CPT1B

49. MAR02774, EC 2.3.1.21
   10,13,16-docosatrienoyl-CoA + L-carnitine <=> 10,13,16-docosatrienoylcarnitine + CoA  (cytosol)
   Genes: CPT1A or CPT1C or CPT1B

50. MAR02877, EC 2.3.1.21
   12,15,18,21-tetracosatetraenoyl-CoA + L-carnitine <=> 12,15,18,21-tetracosatetraenoylcarnitine + CoA  (cytosol)
   Genes: CPT1A or CPT1C or CPT1B

51. MAR03032, EC 2.3.1.21
   CoA + L-octanoylcarnitine <=> L-carnitine + octanoyl-CoA  (cytosol)
   Genes: CPT1A or CPT1C or CPT1B
   Evidence: PMID 1735445, 1988962, 2355017, 6361812, 7892212

52. MAR03521
   4(R),8-dimethyl-nonanoyl-CoA + L-carnitine <=> 4,8-dimethylnonanoylcarnitine + CoA  (cytosol)

53. MAR02608, EC 2.3.1.21
   CoA + tetradecanoylcarnitine => L-carnitine + myristoyl-CoA  (cytosol)
   Genes: CPT1A or CPT1C or CPT1B Closed in the default model.

54. MAR02626, EC 2.3.1.21
   CoA + L-palmitoylcarnitine => L-carnitine + palmitoyl-CoA  (cytosol)
   Genes: CPT1A or CPT1C or CPT1B
   Evidence: PMID 1735445, 1988962, 2355017, 6361812, 7892212, 14517221, 9691089, 11790793, 14711372, 11356169, 9344464 Closed in the default model.

55. MAR02636, EC 2.3.1.21
   CoA + palmitoleoyl-carnitine => L-carnitine + palmitoleoyl-CoA  (cytosol)
   Genes: CPT1A or CPT1C or CPT1B
   Evidence: PMID 1735445, 1988962, 2355017, 6361812, 7892212 Closed in the default model.

56. MAR02742, EC 2.3.1.21
   CoA + linoleic-carnitine => L-carnitine + linoleoyl-CoA  (cytosol)
   Genes: CPT1A or CPT1C or CPT1B
   Evidence: PMID 1735445, 1988962, 2355017, 6361812, 7892212 Closed in the default model.

Subsystem: Carnitine shuttle (cytosolic)